Pathway: Biosynthesis of amino acids - Poecilia latipinna (sailfin molly)
KEGG pathway plai01230
Organism: Poecilia latipinna (sailfin molly) (Eukaryotes > Animals > Fishes > other Teleostei)
Projected from a reference pathway through KEGG orthologs, so not all of it need apply to this organism.
Class: Pathway map

This map presents a modular architecture of the biosynthesis pathways of twenty amino acids, which may be viewed as consisting of the core part and its extensions. The core part is the KEGG module for conversion of three-carbon compounds from glyceraldehyde-3P to pyruvate, together with the pathways around serine and glycine. This KEGG module is the most conserved one in the KEGG MODULE database and is found in almost all the completely sequenced genomes. The extensions are the pathways containing the reaction modules RM001, RM033, RM032, and RM002 for biosynthesis of branched-chain amino acids (left) and basic amino acids (bottom), and the pathways for biosynthesis of histidine and aromatic amino acids (top right). It is interesting to note that the so-called essential amino acids that cannot be synthesized in human and other organisms generally appear in these extensions. Furthermore, the bottom extension of basic amino acids appears to be most divergent containing multiple pathways for lysine biosynthesis and multiple gene sets for arginine biosynthesis.

[Glycolysis, core module involving three-carbon compounds (module M00002, complete in this genome)]
Step 1: Glycerone phosphate <=> D-Glyceraldehyde 3-phosphate. D-Glyceraldehyde 3-phosphate <=> Glycerone phosphate (R01015, EC 5.3.1.1). Catalysed by triosephosphate isomerase (TIM): tpi1b (106951131), tpi1a (106952236).
Step 2: D-Glyceraldehyde 3-phosphate <=> 3-Phospho-D-glyceroyl phosphate. D-Glyceraldehyde 3-phosphate + Orthophosphate + NAD+ <=> 3-Phospho-D-glyceroyl phosphate + NADH + H+ (R01061, EC 1.2.1.12). Catalysed by glyceraldehyde 3-phosphate dehydrogenase (phosphorylating): 106952227, gapdh (106955760).
Step 3: 3-Phospho-D-glyceroyl phosphate <=> 3-Phospho-D-glycerate. ATP + 3-Phospho-D-glycerate <=> ADP + 3-Phospho-D-glyceroyl phosphate (R01512, EC 2.7.2.3). Catalysed by phosphoglycerate kinase: 106937702, 106941925.
Step 4: 3-Phospho-D-glycerate <=> 2-Phospho-D-glycerate. 2-Phospho-D-glycerate <=> 3-Phospho-D-glycerate (R01518, EC 5.4.2.11). Catalysed by 2,3-bisphosphoglycerate-dependent phosphoglycerate mutase: 106952557, 106955184, 106959457, pgam1b (106964645).
Step 5: 2-Phospho-D-glycerate <=> Phosphoenolpyruvate. 2-Phospho-D-glycerate <=> Phosphoenolpyruvate + H2O (R00658, EC 4.2.1.11). Catalysed by enolase 1/2/3: eno1b (106940710), eno2 (106951126), 106952235, eno1a (106953236), eno3 (106958329); enolase 4: eno4 (106961146).
Step 6: Phosphoenolpyruvate => Pyruvate. ATP + Pyruvate <=> ADP + Phosphoenolpyruvate (R00200, EC 2.7.1.40). Catalysed by pyruvate kinase: pkma (106939819), pkmb (106940649), pklr (106957060).

[Urea cycle (module M00029, complete in this genome)]
Step 1: Ammonia => Carbamoyl phosphate. 2 ATP + Ammonia + CO2 + H2O <=> 2 ADP + Orthophosphate + Carbamoyl phosphate (R00149, EC 6.3.4.16). Catalysed by carbamoyl-phosphate synthase (ammonia): cps1 (106948981).
Step 2: Carbamoyl phosphate + L-Ornithine => L-Citrulline. Carbamoyl phosphate + L-Ornithine <=> Orthophosphate + L-Citrulline (R01398, EC 2.1.3.3). Catalysed by ornithine carbamoyltransferase: 106941681, 106955379.
Step 3: L-Citrulline + L-Aspartate => N-(L-Arginino)succinate. ATP + L-Citrulline + L-Aspartate <=> AMP + Diphosphate + N-(L-Arginino)succinate (R01954, EC 6.3.4.5). Catalysed by argininosuccinate synthase: ass1 (106950861).
Step 4: N-(L-Arginino)succinate => L-Arginine + Fumarate. N-(L-Arginino)succinate <=> Fumarate + L-Arginine (R01086, EC 4.3.2.1). Catalysed by argininosuccinate lyase: 106935125.
Step 5: L-Arginine => L-Ornithine + Urea. L-Arginine + H2O <=> L-Ornithine + Urea (R00551, EC 3.5.3.1). Catalysed by arginase: arg1 (106937809), arg2 (106954069).

[Pentose phosphate pathway, non-oxidative phase, fructose-6P => ribose-5P (module M00007, complete in this genome)]
Step 1: D-Fructose 6-phosphate + D-Glyceraldehyde 3-phosphate <=> D-Erythrose 4-phosphate + D-Xylulose 5-phosphate (R01067, EC 2.2.1.1). Catalysed by transketolase: tkta (106945204), tkt (106952890), tktb (106959650).
Step 2: D-Erythrose 4-phosphate + D-Fructose 6-phosphate <=> Sedoheptulose 7-phosphate + D-Glyceraldehyde 3-phosphate. Sedoheptulose 7-phosphate + D-Glyceraldehyde 3-phosphate <=> D-Erythrose 4-phosphate + D-Fructose 6-phosphate (R08575, EC 2.2.1.2). Catalysed by transaldolase: taldo1 (106952617).
Step 3: Sedoheptulose 7-phosphate + D-Glyceraldehyde 3-phosphate <=> D-Ribose 5-phosphate + D-Xylulose 5-phosphate (R01641, EC 2.2.1.1). Catalysed by transketolase: tkta, tkt, tktb.
Step 4: D-Xylulose 5-phosphate <=> D-Ribulose 5-phosphate. D-Ribulose 5-phosphate <=> D-Xylulose 5-phosphate (R01529, EC 5.1.3.1). Catalysed by ribulose-phosphate 3-epimerase: rpe (106947256).
Step 5: D-Ribulose 5-phosphate <=> D-Ribose 5-phosphate. D-Ribose 5-phosphate <=> D-Ribulose 5-phosphate (R01056, EC 5.3.1.6). Catalysed by ribose 5-phosphate isomerase A: rpia (106963567).

[Citrate cycle, first carbon oxidation, oxaloacetate => 2-oxoglutarate (module M00010, complete in this genome)]
Step 1: Oxaloacetate + Acetyl-CoA => Citrate. Citrate + CoA <=> Acetyl-CoA + H2O + Oxaloacetate (R00351, EC 2.3.3.1). Catalysed by citrate synthase: cs (106936182).
Step 2: Citrate => Isocitrate. Citrate <=> cis-Aconitate + H2O (R01325, EC 4.2.1.3). Catalysed by aconitate hydratase: 106935930, aco1 (106941332), aco2 (106961587). Then: Isocitrate <=> cis-Aconitate + H2O (R01900, EC 4.2.1.3). Catalysed by aconitate hydratase: 106935930, aco1, aco2. Alternatively: Citrate <=> Isocitrate (R01324, EC 4.2.1.3). Catalysed by aconitate hydratase: 106935930, aco1, aco2.
Step 3: Isocitrate => 2-Oxoglutarate. Isocitrate + NADP+ <=> Oxalosuccinate + NADPH + H+ (R01899, EC 1.1.1.42). Catalysed by isocitrate dehydrogenase: idh2 (106953397), idh2 (106953783), idh1 (106957299). Then: Oxalosuccinate <=> 2-Oxoglutarate + CO2 (R00268, EC 1.1.1.42). Catalysed by isocitrate dehydrogenase: idh2, idh1. Alternatively: Isocitrate + NADP+ <=> 2-Oxoglutarate + CO2 + NADPH + H+ (R00267, EC 1.1.1.42). Catalysed by isocitrate dehydrogenase: idh2, idh1. Alternatively: Isocitrate + NAD+ <=> 2-Oxoglutarate + CO2 + NADH + H+ (R00709, EC 1.1.1.41). Catalysed by isocitrate dehydrogenase (NAD+): idh3g (106935736), 106938657, idh3b (106949172), idh3a (106956557).

[Serine biosynthesis, glycerate-3P => serine (module M00020, complete in this genome)]
Step 1: 3-Phospho-D-glycerate <=> 3-Phosphonooxypyruvate. 3-Phospho-D-glycerate + NAD+ <=> 3-Phosphonooxypyruvate + NADH + H+ (R01513, EC 1.1.1.95). Catalysed by D-3-phosphoglycerate dehydrogenase / 2-oxoglutarate reductase: phgdh (106955194).
Step 2: 3-Phosphonooxypyruvate <=> O-Phospho-L-serine. O-Phospho-L-serine + 2-Oxoglutarate <=> 3-Phosphonooxypyruvate + L-Glutamate (R04173, EC 2.6.1.52). Catalysed by phosphoserine aminotransferase: psat1 (106937831).
Step 3: O-Phospho-L-serine => L-Serine. O-Phospho-L-serine + H2O <=> L-Serine + Orthophosphate (R00582, EC 3.1.3.3). Catalysed by phosphoserine phosphatase: psph (106957242).

[Proline biosynthesis, glutamate => proline (module M00015, complete in this genome)]
Step 1: L-Glutamate => L-Glutamyl 5-phosphate. ATP + L-Glutamate <=> ADP + L-Glutamyl 5-phosphate (R00239, EC 2.7.2.11). Catalysed by delta-1-pyrroline-5-carboxylate synthetase: 106937801, 106949701.
Step 2: L-Glutamyl 5-phosphate => L-Glutamate 5-semialdehyde. L-Glutamate 5-semialdehyde + Orthophosphate + NADP+ <=> L-Glutamyl 5-phosphate + NADPH + H+ (R03313, EC 1.2.1.41). Catalysed by delta-1-pyrroline-5-carboxylate synthetase: 106937801, 106949701.
Step 3: L-Glutamate 5-semialdehyde => (S)-1-Pyrroline-5-carboxylate. L-Glutamate 5-semialdehyde <=> (S)-1-Pyrroline-5-carboxylate + H2O (R03314). Non-enzymatic.
Step 4: (S)-1-Pyrroline-5-carboxylate => L-Proline. L-Proline + NADP+ <=> (S)-1-Pyrroline-5-carboxylate + NADPH + H+ (R01251, EC 1.5.1.2). Catalysed by pyrroline-5-carboxylate reductase: pycr1b (106951271), pycr3 (106952509), pycr1a (106962791).

[Cysteine biosynthesis, homocysteine + serine => cysteine (module M00338, complete in this genome)]
Step 1: L-Serine + L-Homocysteine => L-Cystathionine. L-Serine + L-Homocysteine <=> L-Cystathionine + H2O (R01290, EC 4.2.1.22). Catalysed by cystathionine beta-synthase: 106940922, 106941439, 106958598.
Step 2: L-Cystathionine => L-Cysteine. L-Cystathionine + H2O <=> L-Cysteine + Ammonia + 2-Oxobutanoate (R01001, EC 4.4.1.1). Catalysed by cystathionine gamma-lyase: cth (106948184).

[Further reactions]
- 3-Methyl-2-oxobutanoic acid <=> L-Valine. L-Valine + 2-Oxoglutarate <=> 3-Methyl-2-oxobutanoic acid + L-Glutamate (R01214, EC 2.6.1.42). Catalysed by branched-chain amino acid aminotransferase: bcat1 (106958092), bcat2 (106962423).
- (S)-3-Methyl-2-oxopentanoic acid <=> L-Isoleucine. L-Isoleucine + 2-Oxoglutarate <=> (S)-3-Methyl-2-oxopentanoic acid + L-Glutamate (R02199, EC 2.6.1.42). Catalysed by branched-chain amino acid aminotransferase: bcat1, bcat2.
- L-Homocysteine => L-Methionine. 5-Methyltetrahydrofolate + L-Homocysteine <=> Tetrahydrofolate + L-Methionine (R00946, EC 2.1.1.13). Catalysed by 5-methyltetrahydrofolate--homocysteine methyltransferase: mtr (106936480).
- L-Glutamate => N-Acetyl-L-glutamate. Acetyl-CoA + L-Glutamate <=> CoA + N-Acetyl-L-glutamate (R00259, EC 2.3.1.1). Catalysed by N-acetylglutamate synthase: nags (106952109).
- L-Threonine => 2-Oxobutanoate. L-Threonine <=> 2-Oxobutanoate + Ammonia (R00996, EC 4.3.1.19). Catalysed by threonine dehydratase: 106948102; L-serine/L-threonine ammonia-lyase: sdsl (106940785), sds (106950421).
- L-Methionine => S-Adenosyl-L-methionine. Orthophosphate + Diphosphate + S-Adenosyl-L-methionine <=> ATP + L-Methionine + H2O (R00177, EC 2.5.1.6). Catalysed by S-adenosylmethionine synthetase: mat2b (106952601), mat2aa (106959084), mat1a (106959544), mat2ab (106961885), mat2al (106963265).
- N-Acetylornithine => L-Ornithine. N-Acetylornithine + H2O <=> Acetate + L-Ornithine (R00669, EC 3.5.1.14). Catalysed by aminoacylase: acy1 (106962485).
- D-Fructose 6-phosphate <=> D-Fructose 1,6-bisphosphate. ATP + D-Fructose 6-phosphate <=> ADP + D-Fructose 1,6-bisphosphate (R00756, EC 2.7.1.11). Catalysed by 6-phosphofructokinase 1: pfkpa (106945829), pfkla (106948034), pfkmb (106954427), 106956212, 106960482.
- D-Fructose 1,6-bisphosphate <=> D-Glyceraldehyde 3-phosphate. D-Fructose 1,6-bisphosphate <=> Glycerone phosphate + D-Glyceraldehyde 3-phosphate (R01068, EC 4.1.2.13). Catalysed by fructose-bisphosphate aldolase, class I: 106934947, aldob (106946862), 106947526, 106947530, aldocb (106955031).
- Phenylpyruvate => L-Phenylalanine. L-Phenylalanine + 2-Oxoglutarate <=> Phenylpyruvate + L-Glutamate (R00694, EC 2.6.1.1). Catalysed by aspartate aminotransferase, cytoplasmic: got1 (106947271), 106948743; aspartate aminotransferase, mitochondrial: got2b (106948992).
- 3-(4-Hydroxyphenyl)pyruvate => L-Tyrosine. L-Tyrosine + 2-Oxoglutarate <=> 3-(4-Hydroxyphenyl)pyruvate + L-Glutamate (R00734, EC 2.6.1.1). Catalysed by aspartate aminotransferase, cytoplasmic: got1, 106948743; aspartate aminotransferase, mitochondrial: got2b.
- D-Ribose 5-phosphate => 5-Phospho-alpha-D-ribose 1-diphosphate. ATP + D-Ribose 5-phosphate <=> AMP + 5-Phospho-alpha-D-ribose 1-diphosphate (R01049, EC 2.7.6.1). Catalysed by ribose-phosphate pyrophosphokinase: 106942153, prps1b (106953595).
- Pyruvate => Oxaloacetate. ATP + Pyruvate + HCO3- <=> ADP + Orthophosphate + Oxaloacetate (R00344, EC 6.4.1.1). Catalysed by pyruvate carboxylase: pcxb (106954387).
- L-Aspartate <=> Oxaloacetate. L-Aspartate + 2-Oxoglutarate <=> Oxaloacetate + L-Glutamate (R00355, EC 2.6.1.1). Catalysed by aspartate aminotransferase, cytoplasmic: got1, 106948743; aspartate aminotransferase, mitochondrial: got2b.
- L-Aspartate => L-Asparagine. ATP + L-Aspartate + L-Glutamine + H2O <=> AMP + Diphosphate + L-Asparagine + L-Glutamate (R00578, EC 6.3.5.4). Catalysed by asparagine synthase (glutamine-hydrolysing): asns (106935991).
- L-Glutamate => L-Glutamine. ATP + L-Glutamate + Ammonia <=> ADP + Orthophosphate + L-Glutamine (R00253, EC 6.3.1.2). Catalysed by glutamine synthetase: 106937821, 106943057, 106962267, glulb (106962286).
- L-Threonine <=> Glycine. L-Threonine <=> Glycine + Acetaldehyde (R00751, EC 4.1.2.48). Catalysed by threonine aldolase: tha1 (106959593).
- Glycine <=> L-Serine. 5,10-Methylenetetrahydrofolate + Glycine + H2O <=> Tetrahydrofolate + L-Serine (R00945, EC 2.1.2.1). Catalysed by glycine hydroxymethyltransferase: 106936335, shmt2 (106944908), 106961604, shmt1 (106961605).
- L-Serine => Pyruvate. L-Serine <=> Pyruvate + Ammonia (R00220, EC 4.3.1.17, 4.3.1.19). Catalysed by threonine dehydratase: 106948102; L-serine/L-threonine ammonia-lyase: sdsl, sds.
- 2-Oxoglutarate <=> L-Glutamate. L-Alanine + 2-Oxoglutarate <=> Pyruvate + L-Glutamate (R00258, EC 2.6.1.2). Catalysed by alanine transaminase: 106937595, 106937637, si:ch211-217a12.1 (106948841), 106955450, gpt (106958903).
- (S)-1-Pyrroline-5-carboxylate => L-Proline. L-Proline + NAD+ <=> (S)-1-Pyrroline-5-carboxylate + NADH + H+ (R01248, EC 1.5.1.2). Catalysed by pyrroline-5-carboxylate reductase: pycr1b, pycr3, pycr1a.
- L-Phenylalanine => L-Tyrosine. Tetrahydrobiopterin + L-Phenylalanine + Oxygen <=> Dihydrobiopterin + L-Tyrosine + H2O (R01795, EC 1.14.16.1). Catalysed by phenylalanine-4-hydroxylase: pah (106960765).
- L-Leucine <=> 4-Methyl-2-oxopentanoate. L-Leucine + 2-Oxoglutarate <=> 4-Methyl-2-oxopentanoate + L-Glutamate (R01090, EC 2.6.1.42). Catalysed by branched-chain amino acid aminotransferase: bcat1, bcat2.

[Modules complete in this genome]
- Serine biosynthesis, glycerate-3P => serine (M00020)
- Urea cycle (M00029)
- Cysteine biosynthesis, homocysteine + serine => cysteine (M00338)
- Citrate cycle, first carbon oxidation, oxaloacetate => 2-oxoglutarate (M00010)
- Glycolysis, core module involving three-carbon compounds (M00002)
- PRPP biosynthesis, ribose-5P => PRPP (M00005)
- Pentose phosphate pathway, non-oxidative phase, fructose-6P => ribose-5P (M00007)
- Proline biosynthesis, glutamate => proline (M00015)
- Arginine biosynthesis, ornithine => arginine (M00844)
